Aminosugar metabolism in Escherichia coli MS 196 1
Subsystem of AGORA2 Escherichia coli MS 196 1, a genome-scale metabolic model of Escherichia coli MS 196 1, version 2.01. It holds 18 reactions and 32 genes.

reaction | equation | compartment | EC | gene rule | PMID
UDPglucosamine 4-epimerase | UDP-glucosamine <-> UDP-galactosamine | cytosol | - | HMPREF9551_RS10975 or HMPREF9551_RS03070 or WP_001265438.1 | -
Hexokinase (D-Glucosamine:ATP) | ATP + D-Glucosamine -> ADP + D-Glucosamine 6-phosphate + H+ | cytosol | 2.7.1.1, 2.7.1.8 | HMPREF9551_RS14000 or WP_001208118.1 | -
Glucosamine-6-Phosphate Deaminase | D-Glucosamine 6-phosphate + H2O -> D-Fructose 6-phosphate + Ammonium | cytosol | 3.5.99.6 | WP_000766900.1 or WP_001237083.1 or HMPREF9551_RS04200 | -
Glutamine-Fructose-6-Phosphate Transaminase | D-Fructose 6-phosphate + L-glutamine -> D-Glucosamine 6-phosphate + L-glutamate | cytosol | 2.6.1.16 | 749548.3.640.peg | -
Phosphoacetylglucosamine Mutase | N-acetyl-D-glucosamine 6-phosphate(2-) <-> N-Acetyl-D-glucosamine 1-phosphate | cytosol | 5.4.2.3 | WP_000090611.1 or HMPREF9551_RS13490 or WP_000816471.1 | -
UDP-N-Acetylglucosamine Diphosphorylase | N-Acetyl-D-glucosamine 1-phosphate + H+ + UTP -> Diphosphate + UDP-N-acetyl-alpha-D-glucosamine(2-) | cytosol | 2.7.7.23 | 749548.3.641_5_4.peg | -
UDP-N-acetylglucosamine 2-epimerase | UDP-N-acetyl-alpha-D-glucosamine(2-) <-> UDP-N-acetyl-D-mannosamine | cytosol | 5.1.3.14 | HMPREF9551_RS03600 or HMPREF9551_RS21775 | -
UDP-N-acetyl-D-mannosamine oxidoreductase | H2O + 2 NAD+ + UDP-N-acetyl-D-mannosamine -> 3 H+ + 2 NADH + UDP-N-acetyl-D-mannosaminouronate | cytosol | 1.1.1.336 | WP_000006621.1 or HMPREF9551_RS03595 | -
UDP-N-acetyl-D-glucosamine 2-epimerase (Hydrolysis) | H2O + UDP-N-acetyl-alpha-D-glucosamine(2-) <-> N-acetyl-D-mannosamine + H+ + UDP | cytosol | 3.2.1.183, 5.1.3.14, 5.1.3.7 | HMPREF9551_RS21775 or HMPREF9551_RS03600 | -
N-acetylneuraminate synthase | N-acetyl-D-mannosamine + H2O + Phosphoenolpyruvate -> N-acetylneuraminate + phosphate | cytosol | 2.5.1.56, 4.1.3.19 | HMPREF9551_RS21780 or WP_000066002.1 | -
N-Acetylneuraminate lyase | N-acetylneuraminate -> N-acetyl-D-mannosamine + Pyruvate | cytosol | 4.1.3.3 | (WP_000224714.1 or HMPREF9551_RS04475) or (HMPREF9551_RS04475 or WP_000224714.1) | -
N-Acetyl-D-Mannosamine Kinase | N-acetyl-D-mannosamine + ATP -> N-acetyl-D-mannosamine 6-phosphate(2-) + ADP + H+ | cytosol | 2.7.1.60 | HMPREF9551_RS04460 or WP_000209011.1 | -
N-acetylmannosamine 6-phosphate epimerase | N-acetyl-D-mannosamine 6-phosphate(2-) <-> N-acetyl-D-glucosamine 6-phosphate(2-) | cytosol | 5.1.3.9 | HMPREF9551_RS04465 | -
N-Acetylglucosamine-6-Phosphate Deacetylase | N-acetyl-D-glucosamine 6-phosphate(2-) + H2O -> Acetate + D-Glucosamine 6-phosphate | cytosol | 3.5.1.25 | WP_000271153.1 or WP_001326623.1 or HMPREF9551_RS04195 | -
N-Acetyl-D-mannosamine 6-phosphate hydrolase | N-acetyl-D-mannosamine + phosphate <-> N-acetyl-D-mannosamine 6-phosphate(2-) + H2O | cytosol | - | WP_001336489.1 | -
UDP-N-Acetylglucosamine 4-Epimerase | UDP-N-acetyl-alpha-D-glucosamine(2-) <-> UDP-N-acetyl-D-galactosamine(2-) | cytosol | 5.1.3.7 | HMPREF9551_RS03070 or (WP_001265438.1 or HMPREF9551_RS03070 or HMPREF9551_RS10975) | -
UDP-N-acetylglucosamine acyltransferase | (R)-3-Hydroxytetradecanoyl-[acyl-carrier protein] + UDP-N-acetyl-alpha-D-glucosamine(2-) <-> acyl carrier protein + UDP-3-O-(3-hydroxytetradecanoyl)-N-acetylglucosamine | cytosol | 2.3.1.129 | HMPREF9551_RS04695 or WP_000565966.1 | -
UDP-N-acetylglucosamine 1-carboxyvinyltransferase (EC 2.5.1.7) | Phosphoenolpyruvate + UDP-N-acetyl-alpha-D-glucosamine(2-) <-> phosphate + UDP-N-acetyl-3-O-(1-carboxyvinyl)-D-glucosamine | cytosol | 2.5.1.7 | WP_000357259.1 or HMPREF9551_RS11710 | -

Genes: WP_000090611.1, HMPREF9551_RS13490, WP_000816471.1, HMPREF9551_RS21780, WP_000066002.1, WP_000224714.1, HMPREF9551_RS04475, WP_000271153.1, WP_001326623.1, HMPREF9551_RS04195, HMPREF9551_RS04465, HMPREF9551_RS04460, WP_000209011.1, WP_001336489.1, HMPREF9551_RS10975, HMPREF9551_RS03070, WP_001265438.1, WP_000766900.1, WP_001237083.1, HMPREF9551_RS04200, 749548.3.640.peg, HMPREF9551_RS14000, WP_001208118.1, WP_000006621.1, HMPREF9551_RS03595, HMPREF9551_RS03600, HMPREF9551_RS21775, HMPREF9551_RS04695, WP_000565966.1, WP_000357259.1, HMPREF9551_RS11710, 749548.3.641_5_4.peg